One subsystem of 400673.7 (emmamglass/PATHGENN), a genome-scale metabolic model of Legionella pneumophila str. Corby: 13 reactions and 19 genes.
The model file names no subsystems; reactions are grouped by the subsystem or pathway that their identifiers have in BiGG, VMH, KEGG or MetaCyc, so a group may be only a fragment of its pathway.
Identifiers like lpc:LPC_2878 are KEGG genes, often of other species, which seem to stand in for this genome's matching genes.

1. Pyruvic Carboxylase, EC 6.4.1.1
   ATP + Pyruvate + H2CO3 → ADP + Phosphate + Oxaloacetate + H+  (cytosol)
   Genes: lpc:LPC_2878 or lpc:LPC_0475

2. Malate Dehydrogenase (Nad), EC 1.1.1.299, 1.1.1.37
   NAD + L-Malate ⇌ NADH + Oxaloacetate + H+  (cytosol)
   Genes: lpc:LPC_1821

3. Citrate Synthase, EC 2.3.3.1, 2.3.3.16, 2.3.3.3
   H2O + Acetyl-CoA + Oxaloacetate → CoA + H+ + Citrate  (cytosol)
   Genes: lpn:lpg1415

4. Aconitate Hydratase, EC 4.2.1.3, 4.2.1.4
   Citrate ⇌ H2O + cis-Aconitate  (cytosol)
   Genes: lpn:lpg1690 or hyf:DTO96_101282

5. Aconitate Hydratase, Cytoplasmic, Putative / Citrate Hydro-Lyase/Aconitase, Putative, EC 4.2.1.3
   cis-Aconitate + H2O ⇌ Isocitrate  (cytosol)
   Genes: lpn:lpg1690 or hyf:DTO96_101282

6. Isocitrate:Nadp+ Oxidoreductase, EC 1.1.1.42
   Isocitrate + NADP ⇌ NADPH + H+ + Oxalosuccinate  (cytosol)
   Genes: btr:BT_2082 or lpm:LP6_0800

7. IDH (ambiguous), EC 1.1.1.42, 4.1.1.-
   Oxalosuccinate + H+ → CO2 + 2-Oxoglutarate  (cytosol)
   Genes: btr:BT_2082 or lpm:LP6_0800

8. 2-Oxoglutarate Dehydrogenase E1 Component, Putative / Oxoglutarate Decarboxylase, Putative / Alpha-Ketoglutaric Dehydrogenase, Putative, EC 1.2.4.2
   2-Oxoglutarate + TPP + H+ → 3-Carboxy-1-hydroxypropyl-ThPP + CO2  (cytosol)
   Genes: lpc:LPC_2770

9. 2-oxoglutarate dehydrogenase E1 component, putative / oxoglutarate decarboxylase, putative / alpha-ketoglutaric dehydrogenase, putative, EC 1.2.4.2
   3-Carboxy-1-hydroxypropyl-ThPP + Enzyme N6-(lipoyl)lysine ⇌ TPP + S-Succinyldihydrolipoamide-E  (cytosol)
   Genes: lpc:LPC_2770

10. 2-oxoacid dehydrogenase family protein, EC 2.3.1.61
   Succinyl-CoA + Dihydrolipoamide-E ⇌ S-Succinyldihydrolipoamide-E + CoA  (cytosol)
   Genes: lpc:LPC_2769

11. Fumarate Hydratase, EC 4.2.1.2
   L-Malate ⇌ H2O + Fumarate  (cytosol)
   Genes: lph:LPV_3313

12. Complex_II, EC 1.3.5.1
   Succinate + Q ⇌ Fumarate + QH2  (cytosol)
   Genes: lpc:LPC_2773 or lhk:LHK_02418 or lph:LPV_0637 or lph:LPV_0640 or lph:LPV_0641 or lpl:lp_3491

13. Succinate Thiokinase, EC 6.2.1.5
   ATP + CoA + Succinate ⇌ ADP + Phosphate + Succinyl-CoA  (cytosol)
   Genes: lph:LPV_0644 or lph:LPV_0645

Genes: btr:BT_2082, lpm:LP6_0800, lpc:LPC_2878, lpc:LPC_0475, lph:LPV_3313, lpc:LPC_2773, lhk:LHK_02418, lph:LPV_0637, lph:LPV_0640, lph:LPV_0641, lpl:lp_3491, lpc:LPC_1821, lpn:lpg1690, hyf:DTO96_101282, lpc:LPC_2769, lpn:lpg1415, lpc:LPC_2770, lph:LPV_0644, lph:LPV_0645

Subsystem: Citrate cycle (TCA cycle)